One subsystem of Lactobacillus plantarum strain M92C (Tjmoutinho/Lactobacillus), a genome-scale metabolic model of Lactiplantibacillus plantarum: 7 reactions and 9 genes.
The model file names no subsystems; reactions are grouped by the subsystem or pathway that their identifiers have in BiGG, VMH, KEGG or MetaCyc, so a group may be only a fragment of its pathway.

1. rxn04723, EC 1.2.1.-
   H2O + NAD + 3-Methylsalicylaldehyde ⇌ NADH + 2 H+ + 3-Methylsalicylate  (cytosol)
   Genes: 1590_._596_._peg_._3091 or 1590_._596_._peg_._662

2. (2-naphthyl)methanol:NAD+ oxidoreductase, EC 1.1.1.1
   NAD + (2-Naphthyl)methanol ⇌ NADH + H+ + 2-Naphthaldehyde  (cytosol)
   Genes: 1590_._596_._peg_._1666 or 1590_._596_._peg_._1813 or 1590_._596_._peg_._2066 or 1590_._596_._peg_._2894 or 1590_._596_._peg_._3171 or 1590_._596_._peg_._335 or 1590_._596_._peg_._3478

3. rxn04737, EC 1.2.1.-
   H2O + NAD + 2-Naphthaldehyde ⇌ NADH + 2 H+ + 2-Naphthoic acid  (cytosol)
   Genes: 1590_._596_._peg_._3091 or 1590_._596_._peg_._662

4. salicylaldehyde:NAD+ oxidoreductase, EC 1.2.1.-, 1.2.1.65
   H2O + NAD + Salicylaldehyde ⇌ NADH + 2 H+ + SALC  (cytosol)
   Genes: 1590_._596_._peg_._3091 or 1590_._596_._peg_._662

5. 1-hydroxymethylnaphthalene:NAD+ oxidoreductase, EC 1.1.1.1
   NAD + 1-Naphthalenemethanol ⇌ NADH + H+ + 1-Naphthaldehyde  (cytosol)
   Genes: 1590_._596_._peg_._1666 or 1590_._596_._peg_._1813 or 1590_._596_._peg_._2066 or 1590_._596_._peg_._2894 or 1590_._596_._peg_._3171 or 1590_._596_._peg_._335 or 1590_._596_._peg_._3478

6. rxn04727, EC 1.2.1.-
   H2O + NAD + 1-Naphthaldehyde ⇌ NADH + 2 H+ + 1-Naphthoic acid  (cytosol)
   Genes: 1590_._596_._peg_._3091 or 1590_._596_._peg_._662

7. rxn04744, EC 1.2.1.-
   H2O + NAD + 4-Hydroxymethylsalicylaldehyde ⇌ NADH + 2 H+ + 4-Hydroxymethylsalicylate  (cytosol)
   Genes: 1590_._596_._peg_._3091 or 1590_._596_._peg_._662

Genes: 1590_._596_._peg_._3091, 1590_._596_._peg_._662, 1590_._596_._peg_._1666, 1590_._596_._peg_._1813, 1590_._596_._peg_._2066, 1590_._596_._peg_._2894, 1590_._596_._peg_._3171, 1590_._596_._peg_._335, 1590_._596_._peg_._3478

Subsystem: Naphthalene degradation